Calvin-Benson-Bassham cycle in an organism or community that the file does not name
Subsystem of Rpom_0 (C-CoMP-STC/rpom-fba), a genome-scale metabolic model of an organism or community that the file does not name. It holds 5 reactions and 7 genes.
The model file names no subsystems; reactions are grouped by the subsystem or pathway that their identifiers have in BiGG, VMH, KEGG or MetaCyc, so a group may be only a fragment of its pathway.

reaction | equation | compartment | EC | gene rule | PMID
D-fructose 1,6-diphosphatase | beta-D-fructose 1,6-bisphosphate + H2O → beta-D-fructofuranose 6-phosphate + phosphate | cytosol | 3.1.3.11 | x(350) | -
D-Ribose-5-phosphate ketol-isomerase | D-ribulose 5-phosphate → D-ribose 5-phosphate | cytosol | 5.3.1.6 | x(606) or x(605) | -
Sedoheptulose-7-phosphate:D-glyceraldehyde-3-phosphate | D-ribose 5-phosphate + D-xylulose 5-phosphate → D-sedoheptulose 7-phosphate + D-glyceraldehyde 3-phosphate | cytosol | 2.2.1.1 | x(713) or x(712) | -
D-Ribulose-5-phosphate 3-epimerase | D-ribulose 5-phosphate → D-xylulose 5-phosphate | cytosol | 5.1.3.1 | x(584) | -
D-Fructose 6-phosphate:D-glyceraldehyde-3-phosphate glycolaldehyde transferase | D-erythrose 4-phosphate + D-xylulose 5-phosphate → beta-D-fructofuranose 6-phosphate + D-glyceraldehyde 3-phosphate | cytosol | 2.2.1.1 | x(713) or x(712) | -

Genes: x, 713, 712, 350, 606, 605, 584